One subsystem of 382_genome (pavan-kumar-s/community_modelling), a genome-scale metabolic model of an organism or community that the file does not name: 14 reactions and 3 genes.

1. chitobiose N-acetylglucosaminohydrolase, EC 3.2.1.52, 3.2.1.29, 3.2.1.30
   H2O + Chitobiose => 2 N-Acetyl-D-glucosamine  (cytosol)
   Genes: NODE_2_272239_273261

2. beta-D-Galactosyl-1,4-beta-D-glucosylceramide N-acetylhexosaminohydrolase, EC 3.2.1.52, 3.2.1.29, 3.2.1.30
   H2O + GA2 => LacCer + N-Acetyl-D-chondrosamine  (cytosol)
   Genes: NODE_2_272239_273261

3. N-Acetylmuramoyl-Ala amidohydrolase, EC 3.5.1.28, 3.4.19.10
   H2O + N-Acetylmuramoyl-Ala <=> L-Alanine + N-Acetyl-D-muramoate  (cytosol)
   Genes: NODE_1_3405480_3406028

4. Trihexosylceramide N-acetylhexosaminohydrolase, EC 3.2.1.52, 3.2.1.29, 3.2.1.30
   H2O + Globoside => N-Acetyl-D-chondrosamine + Trihexosylceramide  (cytosol)
   Genes: NODE_2_272239_273261

5. N-Acetyl-D-galactosaminyl-(N-acetylneuraminyl)-D-galactosyl-D- glucosylceramide N-acetylhexosaminohydrolase, EC 3.2.1.52, 3.2.1.29, 3.2.1.30
   H2O + GM2 => N-Acetyl-D-chondrosamine + GM3  (cytosol)
   Genes: NODE_2_272239_273261

6. murein L,D-carboxypeptidase (murein5px4p) (periplasm), EC 3.4.17.13
   H2O + two disacharide linked murein units, pentapeptide crosslinked tetrapeptide (A2pm->D-ala) (middle of chain) <=> Ala-Ala + two disacharide linked murein units, tripeptide crosslinked tetrapeptide (A2pm->D-ala) (middle of chain)  (cytosol)
   Genes: NODE_1_803553_804116

7. murein L,D-carboxypeptidase (murein5p5p) (periplasm), EC 3.4.17.13
   H2O + two linked disacharide pentapeptide murein units (uncrosslinked, middle of chain) <=> Ala-Ala + two linked disacharide pentapeptide and tripeptide murein units (uncrosslinked, middle of chain)  (cytosol)
   Genes: NODE_1_803553_804116

8. murein L,D-carboxypeptidase (murein4p4p) (periplasm), EC 3.4.17.13
   H2O + two linked disacharide tetrapeptide murein units (uncrosslinked, middle of chain) <=> D-Alanine + two linked disacharide tetrapeptide and tripeptide murein units (uncrosslinked, middle of chain)  (cytosol)
   Genes: NODE_1_803553_804116

9. murein L,D-carboxypeptidase (murein4p3p) (periplasm), EC 3.4.17.13
   H2O + two linked disacharide tetrapeptide and tripeptide murein units (uncrosslinked, middle of chain) <=> D-Alanine + two linked disacharide tripeptide murein units (uncrosslinked, middle of chain)  (cytosol)
   Genes: NODE_1_803553_804116

10. murein L,D-carboxypeptidase (murein5px3p) (periplasm), EC 3.4.17.13
   H2O + two disacharide linked murein units, pentapeptide corsslinked tripeptide (A2pm->A2pm) (middle of chain) => Ala-Ala + two disacharide linked murein units, tripeptide crosslinked tripeptide (A2pm->A2pm) (middle of chain)  (cytosol)
   Genes: NODE_1_803553_804116

11. chitobiose N-acetylglucosaminohydrolase, EC 3.2.1.52, 3.2.1.29, 3.2.1.30
   H2O + Chitobiose => 2 N-Acetyl-beta-D-glucosamine  (cytosol)
   Genes: NODE_2_272239_273261

12. beta-D-Galactosyl-1,4-beta-D-glucosylceramide N-acetylhexosaminohydrolase, EC 3.2.1.52, 3.2.1.29, 3.2.1.30
   H2O + GA2 => LacCer + N-Acetyl-beta-D-galactosamine  (cytosol)
   Genes: NODE_2_272239_273261

13. Trihexosylceramide N-acetylhexosaminohydrolase, EC 3.2.1.52, 3.2.1.29, 3.2.1.30
   H2O + Globoside => Trihexosylceramide + N-Acetyl-beta-D-galactosamine  (cytosol)
   Genes: NODE_2_272239_273261

14. N-Acetyl-D-galactosaminyl-(N-acetylneuraminyl)-D-galactosyl-D- glucosylceramide N-acetylhexosaminohydrolase, EC 3.2.1.52, 3.2.1.29, 3.2.1.30
   H2O + GM2 => GM3 + N-Acetyl-beta-D-galactosamine  (cytosol)
   Genes: NODE_2_272239_273261

Genes: NODE_2_272239_273261, NODE_1_3405480_3406028, NODE_1_803553_804116

Subsystem: peptidoglycan recycling II